Model Exported from COBRA Toolbox (hongzhonglu/yeast_GEM_multi_omics_analysis): Fatty acid biosynthesis
Organism: Saccharomyces cerevisiae S288C
27 reactions and 10 genes.

reaction | equation | compartment | EC | gene rule | PMID
acetyl-CoA ACP transacylase | acetyl-CoA + ACP1 <-> acetyl-ACP + CoA | cytoplasm | - | ACP1 [YKL192C] | -
acetyl-CoA carboxylase, reaction | acetyl-CoA + ATP + bicarbonate -> ADP + H+ + malonyl-CoA + phosphate | cytoplasm | - | BPL1 [YDL141W] and ACC1 [YNR016C] | -
fatty-acyl-CoA synthase (n-C16:0CoA) | acetyl-CoA + 21 H+ + 7 malonyl-CoA + 14 NADPH -> 7 CO2 + 7 CoA + 7 H2O + 14 NADP(+) + palmitoyl-CoA | cytoplasm | - | FAS1 [YKL182W] and FAS2 [YPL231W] | -
fatty-acyl-CoA synthase (n-C18:0CoA) | acetyl-CoA + 24 H+ + 8 malonyl-CoA + 16 NADPH -> 8 CO2 + 8 CoA + 8 H2O + 16 NADP(+) + stearoyl-CoA | cytoplasm | - | FAS1 [YKL182W] and FAS2 [YPL231W] | -
fatty-acid--CoA ligase (dodecanoate), ER membrane | CoA + ATP + laurate <-> lauroyl-CoA + AMP + diphosphate | cytoplasm | - | FAA1 [YOR317W] | -
fatty-acid--CoA ligase (tetradecanoate), ER membrane | CoA + ATP + myristate <-> myristoyl-CoA + AMP + diphosphate | cytoplasm | - | FAA4 [YMR246W] or FAA1 [YOR317W] | -
fatty-acid--CoA ligase (hexadecanoate), ER membrane | CoA + ATP + palmitate <-> palmitoyl-CoA + AMP + diphosphate | cytoplasm | - | FAA4 [YMR246W] or FAA1 [YOR317W] | -
fatty-acid--CoA ligase (hexadecenoate), ER membrane | CoA + ATP + palmitoleate <-> palmitoleoyl-CoA(4-) + AMP + diphosphate | cytoplasm | - | FAA4 [YMR246W] or FAA1 [YOR317W] | -
fatty-acid--CoA ligase (octadecanoate), ER membrane | CoA + ATP + stearate <-> stearoyl-CoA + AMP + diphosphate | cytoplasm | - | FAA4 [YMR246W] or FAA1 [YOR317W] | -
fatty-acid--CoA ligase (octadecenoate), ER membrane | CoA + ATP + oleate <-> oleoyl-CoA + AMP + diphosphate | cytoplasm | - | FAA4 [YMR246W] or FAA1 [YOR317W] | -
fatty-acid--CoA ligase (dodecanoate), lipid particle | CoA + ATP + laurate <-> diphosphate + AMP + lauroyl-CoA | cytoplasm | - | FAA1 [YOR317W] | -
fatty-acid--CoA ligase (tetradecanoate), lipid particle | CoA + ATP + myristate <-> diphosphate + AMP + myristoyl-CoA | cytoplasm | - | FAA4 [YMR246W] or FAA1 [YOR317W] | -
fatty-acid--CoA ligase (hexadecanoate), lipid particle | CoA + ATP + palmitate <-> diphosphate + AMP + palmitoyl-CoA | cytoplasm | - | FAA4 [YMR246W] or FAA1 [YOR317W] | -
fatty-acid--CoA ligase (hexadecenoate), lipid particle | CoA + ATP + palmitoleate <-> diphosphate + AMP + palmitoleoyl-CoA(4-) | cytoplasm | - | FAA4 [YMR246W] or FAA1 [YOR317W] | -
fatty-acid--CoA ligase (octadecanoate), lipid particle | CoA + ATP + stearate <-> diphosphate + AMP + stearoyl-CoA | cytoplasm | - | FAA4 [YMR246W] or FAA1 [YOR317W] | -
fatty-acid--CoA ligase (octadecenoate), lipid particle | CoA + ATP + oleate <-> diphosphate + AMP + oleoyl-CoA | cytoplasm | - | FAA4 [YMR246W] or FAA1 [YOR317W] | -
fatty-acid--CoA ligase (arachidate), cell envelope | ATP + CoA + arachidate <-> AMP + diphosphate + icosanoyl-CoA | cytoplasm | - | FAA3 [YIL009W] | -
fatty-acid--CoA ligase (behenate), cell envelope | ATP + CoA + behenate <-> AMP + diphosphate + docosanoyl-CoA | cytoplasm | - | FAA3 [YIL009W] | -
fatty-acid--CoA ligase (lignoceric acid), cell envelope | ATP + CoA + lignoceric acid <-> AMP + diphosphate + tetracosanoyl-CoA | cytoplasm | - | FAA3 [YIL009W] | -
fatty-acid--CoA ligase (cerotic acid), cell envelope | ATP + CoA + cerotic acid <-> AMP + diphosphate + hexacosanoyl-CoA | cytoplasm | - | FAA3 [YIL009W] | -
fatty-acid--CoA ligase (behenate), ER membrane | CoA + ATP + behenate <-> docosanoyl-CoA + AMP + diphosphate | cytoplasm | - | FAT1 [YBR041W] | -
fatty-acid--CoA ligase (lignoceric acid), ER membrane | CoA + ATP + lignoceric acid <-> tetracosanoyl-CoA + AMP + diphosphate | cytoplasm | - | FAT1 [YBR041W] | -
fatty-acid--CoA ligase (cerotic acid), ER membrane | CoA + ATP + cerotic acid <-> hexacosanoyl-CoA + AMP + diphosphate | cytoplasm | - | FAT1 [YBR041W] | -
fatty-acid--CoA ligase (behenate), lipid particle | CoA + ATP + behenate <-> diphosphate + AMP + docosanoyl-CoA | cytoplasm | - | FAT1 [YBR041W] | -
fatty-acid--CoA ligase (lignoceric acid), lipid particle | CoA + ATP + lignoceric acid <-> diphosphate + AMP + tetracosanoyl-CoA | cytoplasm | - | FAT1 [YBR041W] | -
fatty-acid--CoA ligase (cerotic acid), lipid particle | CoA + ATP + cerotic acid <-> diphosphate + AMP + hexacosanoyl-CoA | cytoplasm | - | FAT1 [YBR041W] | -
long-chain-fatty-acid---CoA ligase | ATP + CoA + (9Z,12Z)-octadecadienoate -> AMP + diphosphate + trans-2,cis-9-octadecadienoyl-CoA | cytoplasm | - | FAA1 [YOR317W] or FAA2 [YER015W] or FAA4 [YMR246W] or FAA3 [YIL009W] | -